One subsystem of 1348429.0 (lanl/friendlyNets), a genome-scale metabolic model of Effusibacillus lacus: 3 reactions and 11 genes.
The model file names no subsystems; reactions are grouped by the subsystem or pathway that their identifiers have in BiGG, VMH, KEGG or MetaCyc, so a group may be only a fragment of its pathway.

- L-Aspartate + H+ => CO2 + beta-Alanine in the cytosol. L-aspartate 1-carboxy-lyase (beta-alanine-forming) (EC 4.1.1.11, 4.1.1.15), encoded by WP_096181463.1.
- NADH + 2 H+ + beta-Alanine <=> 3-Aminopropanal + H2O + NAD in the cytosol. 3-aminopropanal:NAD+ oxidoreductase (EC 1.2.1.-, 1.2.1.19, 1.2.1.3), encoded by WP_096181893.1 or WP_096182596.1 or WP_207907551.1 or WP_231705877.1 or WP_096180950.1 or WP_096184183.1 or WP_096180933.1 or WP_096181526.1 or WP_231705878.1.
- ATP + beta-Alanine + Pantoate => PPi + AMP + 2 H+ + PAN in the cytosol. (R)-Pantoate:beta-alanine ligase (AMP-forming) (EC 6.3.2.1), encoded by WP_096181462.1.

Subsystem: beta-Alanine metabolism